bin92.mdl (vicru93/Community-scale-metabolic-modelling-in-AD), a genome-scale metabolic model of an organism or community that the file does not name: subsystems with one or two reactions
The model file names no subsystems; reactions are grouped by the subsystem or pathway that their identifiers have in BiGG, VMH, KEGG or MetaCyc, so a group may be only a fragment of its pathway.

methylglyoxal degradation VI
- NAD + (R)-1,2-Propanediol ⇌ NADH + H+ + D-Lactaldehyde in the cytosol. (R)-Propane-1,2-diol:NAD+ oxidoreductase (EC 1.1.1.77), encoded by bin92.fa_assembly.RAST.CDS.954 and bin92.fa_assembly.RAST.CDS.954_mRNA.

Amino Acid Metabolism
- H2O + gly-asp-L ⇌ Glycine + L-Aspartate in the cytosol. aminopeptidase (EC 3.4.13.18), encoded by (bin92.fa_assembly.RAST.CDS.853 and bin92.fa_assembly.RAST.CDS.853_mRNA) or (bin92.fa_assembly.RAST.CDS.555 and bin92.fa_assembly.RAST.CDS.555_mRNA).
- H2O + gly-glu-L ⇌ L-Glutamate + Glycine in the cytosol. methionyl aminopeptidase, encoded by (bin92.fa_assembly.RAST.CDS.853 and bin92.fa_assembly.RAST.CDS.853_mRNA) or (bin92.fa_assembly.RAST.CDS.555 and bin92.fa_assembly.RAST.CDS.555_mRNA).

S-adenosyl-L-methionine cycle I
- S-Ribosylhomocysteine → Homocysteine + 4-5-dihydroxy-2-3-pentanedione in the cytosol. S-ribosylhomocysteine lyase (EC 4.4.1.21), encoded by bin92.fa_assembly.RAST.CDS.217.

(aminomethyl)phosphonate degradation
- H2O + PPi → 2 Phosphate + H+ in the cytosol. diphosphate phosphohydrolase (EC 3.6.1.1), encoded by bin92.fa_assembly.RAST.CDS.655 and bin92.fa_assembly.RAST.CDS.655_mRNA.

Murein Recycling
- H2O + two disacharide linked murein units, tetrapeptide corsslinked tetrapeptide (A2pm->D-ala) (middle of chain) ⇌ two linked disacharide tetrapeptide murein units (uncrosslinked, middle of chain) in the cytosol. murein D,D-endopeptidase (murein4px4p) (periplasm), encoded by bin92.fa_assembly.RAST.CDS.508_mRNA and bin92.fa_assembly.RAST.CDS.508.
- H2O + three disacharide linked murein units (tetrapeptide crosslinked tetrapeptide (A2pm->D-ala) & tetrapeptide corsslinked tetrapeptide (A2pm->D-ala)) (middle of chain) ⇌ three disacharide linked murein units (tetrapeptide crosslinked tetrapeptide (A2pm->D-ala), one uncrosslinked tetrapaptide) (middle of chain) in the cytosol. murein D,D-endopeptidase (murein4px4px4p) (periplasm), encoded by bin92.fa_assembly.RAST.CDS.508_mRNA and bin92.fa_assembly.RAST.CDS.508.

Methionine Metabolism
- L-Serine + Homocysteine ⇌ H2O + Cystathionine in the cytosol. L-Serine hydro-lyase (adding homocysteine) (EC 4.2.1.22), encoded by bin92.fa_assembly.RAST.CDS.212 and bin92.fa_assembly.RAST.CDS.212_mRNA.

Glycerolipid metabolism
- NAD + Glycerol ⇌ NADH + H+ + Glycerone in the cytosol. glycerol:NAD+ 2-oxidoreductase (EC 1.1.1.6), encoded by bin92.fa_assembly.RAST.CDS.216 and bin92.fa_assembly.RAST.CDS.216_mRNA.
- NAD + Glycerol ⇌ NADH + H+ + D-Glyceraldehyde in the cytosol. Glycerol:NAD+ oxidoreductase (EC 1.1.1.-, 1.1.1.1, 1.1.1.21, 1.1.1.72), encoded by bin92.fa_assembly.RAST.CDS.386 and bin92.fa_assembly.RAST.CDS.1146 and bin92.fa_assembly.RAST.CDS.1146_mRNA.

Taurine and hypotaurine metabolism
- ATP + Acetate ⇌ ADP + Acetylphosphate in the cytosol. ATP:acetate phosphotransferase (EC 2.7.2.1, 2.7.2.15), encoded by bin92.fa_assembly.RAST.CDS.1289_mRNA and bin92.fa_assembly.RAST.CDS.1289.
- Phosphate + Acetyl-CoA ⇌ CoA + Acetylphosphate in the cytosol. acetyl-CoA:phosphate acetyltransferase (EC 2.3.1.8), encoded by bin92.fa_assembly.RAST.CDS.1290.

sporopollenin precursors biosynthesis
- H2O + Lauroyl-CoA → CoA + H+ + ddca in the cytosol. lauroyl-CoA hydrolase (EC 3.1.2.2), encoded by bin92.fa_assembly.RAST.CDS.502 and bin92.fa_assembly.RAST.CDS.502_mRNA.

Phenylalanine metabolism
- NAD + CoA + Acetaldehyde ⇌ NADH + Acetyl-CoA + H+ in the cytosol. acetaldehyde:NAD+ oxidoreductase (CoA-acetylating) (EC 1.2.1.10), encoded by bin92.fa_assembly.RAST.CDS.386 or (bin92.fa_assembly.RAST.CDS.386 and bin92.fa_assembly.RAST.CDS.1146 and bin92.fa_assembly.RAST.CDS.1146_mRNA).
- 2-Oxoglutarate + L-Phenylalanine ⇌ L-Glutamate + Phenylpyruvate in the cytosol. L-Phenylalanine:2-oxoglutarate aminotransferase (EC 2.6.1.9, 2.6.1.1, 2.6.1.5, 2.6.1.58, 2.6.1.57), encoded by (bin92.fa_assembly.RAST.CDS.974 and bin92.fa_assembly.RAST.CDS.974_mRNA and bin92.fa_assembly.RAST.CDS.732 and bin92.fa_assembly.RAST.CDS.895 and bin92.fa_assembly.RAST.CDS.895_mRNA and bin92.fa_assembly.RAST.CDS.1086 and bin92.fa_assembly.RAST.CDS.732_mRNA) or bin92.fa_assembly.RAST.CDS.1086 or (bin92.fa_assembly.RAST.CDS.169_mRNA and bin92.fa_assembly.RAST.CDS.169).

Selenoamino acid metabolism
- H2O + ATP + Selenomethionine → Phosphate + PPi + H+ + Se-Adenosylselenomethionine in the cytosol. ATP:L-selenomethione S-adenosyltransferase (EC 2.5.1.6), encoded by bin92.fa_assembly.RAST.CDS.296_mRNA and bin92.fa_assembly.RAST.CDS.296.

L-lysine biosynthesis I
- Pyruvate + L-Aspartate4-semialdehyde → 2 H2O + H+ + Dihydrodipicolinate in the cytosol. L-Aspartate-4-semialdehyde hydro-lyase (adding pyruvate and cyclizing) (EC 4.2.1.52), encoded by bin92.fa_assembly.RAST.CDS.553_mRNA and bin92.fa_assembly.RAST.CDS.553.

glycerol degradation I
- Glycerol [cytosol] ⇌ Glycerol [extracellular space]. glycerol transport in/out via diffusion reversible, encoded by bin92.fa_assembly.RAST.CDS.1349_mRNA and bin92.fa_assembly.RAST.CDS.1349.

Riboflavin metabolism
- ATP + Riboflavin ⇌ ADP + FMN + H+ in the cytosol. ATP:riboflavin 5'-phosphotransferase (EC 2.7.1.26), encoded by bin92.fa_assembly.RAST.CDS.424.
- ATP + FMN → PPi + FAD in the cytosol. ATP:FMN adenylyltransferase (EC 2.7.7.2), encoded by bin92.fa_assembly.RAST.CDS.424.

Peptidoglycan Metabolism
- ATP + NH3 + Undecaprenyl-diphospho-N-acetylmuramoyl-(N-acetylglucosamine)-L-alanyl-D-glutamyl-L-lysyl-D-alanyl-D-alanine → ADP + Phosphate + H+ + Undecaprenyl-diphospho-N-acetylmuramoyl-(N-acetylglucosamine)-L-alanyl-D-glutaminyl-L-lysyl-D-alanyl-D-alanine in the cytosol. Undecaprenyl-diphospho-N-acetylmuramoyl-(N-acetylglucosamine)- (EC 6.3.1.2), encoded by bin92.fa_assembly.RAST.CDS.1279_mRNA and bin92.fa_assembly.RAST.CDS.163_mRNA and bin92.fa_assembly.RAST.CDS.1279 and bin92.fa_assembly.RAST.CDS.163.

Purine and Pyrimidine Biosynthesis
- H+ + dATP + GMP ⇌ GDP + dADP in the cytosol. guanylate kinase (GMP:dATP), encoded by bin92.fa_assembly.RAST.CDS.292 and bin92.fa_assembly.RAST.CDS.292_mRNA.

Lipoic acid metabolism
- ATP + Lipoate → PPi + Lipoyl-AMP in the cytosol. ATP:lipoate adenylyltransferase (EC 2.7.7.63), encoded by bin92.fa_assembly.RAST.CDS.822_mRNA and bin92.fa_assembly.RAST.CDS.822.
- ATP + (R)-Lipoic acid → PPi + Lipoyl-AMP in the cytosol. ATP:lipoate adenylyltransferase (EC 2.7.7.63), encoded by bin92.fa_assembly.RAST.CDS.822_mRNA and bin92.fa_assembly.RAST.CDS.822.

Murein Biosynthesis
- H2O + two linked disacharide pentapeptide and tetrapeptide murein units (uncrosslinked, middle of chain) ⇌ D-Alanine + two linked disacharide tetrapeptide murein units (uncrosslinked, middle of chain) in the cytosol. murein D,D-carboxypeptidase (murein5p4p) (periplasm) (EC 3.4.16.4), encoded by bin92.fa_assembly.RAST.CDS.508_mRNA and bin92.fa_assembly.RAST.CDS.508.
- H2O + two disacharide linked murein units, pentapeptide crosslinked tetrapeptide (A2pm->D-ala) (middle of chain) ⇌ D-Alanine + two disacharide linked murein units, tetrapeptide corsslinked tetrapeptide (A2pm->D-ala) (middle of chain) in the cytosol. murein D,D-carboxypeptidase (murein5px4p) (periplasm) (EC 3.4.16.4), encoded by bin92.fa_assembly.RAST.CDS.508_mRNA and bin92.fa_assembly.RAST.CDS.508.

Biotin metabolism
- ATP + BIOT → PPi + Biotinyl-5-AMP in the cytosol. Biotin:CoA ligase (AMP-forming) (EC 6.3.4.10, 6.2.1.11, 6.3.4.9, 6.3.4.11, 6.3.4.15), encoded by bin92.fa_assembly.RAST.CDS.981.
- Biotinyl-5-AMP + Apo-[carboxylase] ⇌ AMP + H+ + Holo-[carboxylase] in the cytosol. Biotinyl-5'-AMP:apo-[carboxylase] ligase (AMP-forming) (EC 6.3.4.10, 6.3.4.9, 6.3.4.11, 6.3.4.15), encoded by bin92.fa_assembly.RAST.CDS.981.

Nitrogen metabolism
- H+ + H2CO3 ⇌ H2O + CO2 in the cytosol. carbonate hydro-lyase (carbon-dioxide-forming) (EC 4.2.1.1), encoded by bin92.fa_assembly.RAST.CDS.1264_mRNA and bin92.fa_assembly.RAST.CDS.1264.
- 2 H+ + Carbamate → CO2 + NH3 in the cytosol. carbamate hydro-lyase (EC 4.2.1.104, 3.5.1.110), no gene assigned.

Citric Acid Cycle
- Fumarate + Menaquinol 8 ⇌ Succinate + Menaquinone 8 in the cytosol. fumarate reductase (EC 1.3.99.1), encoded by bin92.fa_assembly.RAST.CDS.534 and bin92.fa_assembly.RAST.CDS.534_mRNA and bin92.fa_assembly.RAST.CDS.535 and bin92.fa_assembly.RAST.CDS.535_mRNA.
- Fumarate + 2-Demethylmenaquinol 8 ⇌ Succinate + 2-Demethylmenaquinone 8 in the cytosol. fumarate reductase (EC 1.3.99.1), encoded by bin92.fa_assembly.RAST.CDS.534 and bin92.fa_assembly.RAST.CDS.534_mRNA and bin92.fa_assembly.RAST.CDS.535 and bin92.fa_assembly.RAST.CDS.535_mRNA.

Respiration
- ATP + Phosphate ⇌ ADP + PPi in the cytosol. polyphosphate kinase (EC 2.7.4.1), encoded by bin92.fa_assembly.RAST.CDS.600_mRNA and bin92.fa_assembly.RAST.CDS.600.

glycerol degradation V
- Phosphoenolpyruvate + Glycerone ⇌ Pyruvate + Glycerone-phosphate in the cytosol. Phosphoenolpyruvate:glycerone phosphotransferase (EC 2.7.1.121), encoded by bin92.fa_assembly.RAST.CDS.1119_mRNA and bin92.fa_assembly.RAST.CDS.1119.

formaldehyde oxidation II (glutathione-dependent)
- NADP + S-(Hydroxymethyl)glutathione ⇌ NADPH + H+ + S-Formylglutathione in the cytosol. S-(hydroxymethyl)glutathione:NADP+ oxidoreductase (EC 1.1.1.284), encoded by bin92.fa_assembly.RAST.CDS.1543 and bin92.fa_assembly.RAST.CDS.1543_mRNA.

heterolactic fermentation
- NAD + 6-Phospho-D-gluconate → NADH + CO2 + D-Ribulose5-phosphate in the cytosol. rxn11040 (EC 1.1.1.343, 1.1.1.44), encoded by bin92.fa_assembly.RAST.CDS.758_mRNA and bin92.fa_assembly.RAST.CDS.758.

Fatty Acid Degradation
- H2O + Myristoyl-CoA → CoA + H+ + Myristic acid in the cytosol. myristoyl-CoA hydrolase (EC 3.1.2.2), encoded by bin92.fa_assembly.RAST.CDS.502 and bin92.fa_assembly.RAST.CDS.502_mRNA.

Tyrosine metabolism
- H+ + Fumarate + Acetoacetate ⇌ H2O + Fumarylacetoacetate in the cytosol. 4-fumarylacetoacetate fumarylhydrolase (EC 3.7.1.2), encoded by bin92.fa_assembly.RAST.CDS.924 and bin92.fa_assembly.RAST.CDS.924_mRNA.

Glyoxylate and dicarboxylate metabolism
- H+ + Oxalyl-CoA → CO2 + Formyl-CoA in the cytosol. oxalyl-CoA carboxy-lyase (formyl-CoA-forming) (EC 4.1.1.8), encoded by bin92.fa_assembly.RAST.CDS.659 and bin92.fa_assembly.RAST.CDS.659_mRNA.
- H2O + 2-Phosphoglycolate → Phosphate + Glycolate in the cytosol. 2-Phosphoglycolate phosphohydrolase (EC 3.1.3.18), encoded by bin92.fa_assembly.RAST.CDS.457_mRNA and bin92.fa_assembly.RAST.CDS.457.

D-Alanine metabolism
- L-Alanine ⇌ D-Alanine in the cytosol. alanine racemase (EC 5.1.1.1), encoded by bin92.fa_assembly.RAST.CDS.219 and bin92.fa_assembly.RAST.CDS.219_mRNA.
- ATP + 2 D-Alanine → ADP + Phosphate + H+ + Ala-Ala in the cytosol. D-AlanineD-Alanine ligase (ADP-forming) (EC 6.3.2.4), encoded by bin92.fa_assembly.RAST.CDS.1093 and bin92.fa_assembly.RAST.CDS.1093_mRNA.

Butanoate metabolism
- ATP + CoA + Acetoacetate → PPi + AMP + H+ + Acetoacetyl-CoA in the cytosol. Acetoacetate:CoA ligase (AMP-forming) (EC 6.2.1.16), encoded by bin92.fa_assembly.RAST.CDS.1234 and bin92.fa_assembly.RAST.CDS.53 and bin92.fa_assembly.RAST.CDS.1051 and bin92.fa_assembly.RAST.CDS.1234_mRNA and bin92.fa_assembly.RAST.CDS.1416_mRNA and bin92.fa_assembly.RAST.CDS.1051_mRNA and bin92.fa_assembly.RAST.CDS.1416 and bin92.fa_assembly.RAST.CDS.53_mRNA.

Biosynthesis of unsaturated fatty acids
- H2O + strcoa → CoA + H+ + ocdca in the cytosol. Stearoyl-CoA hydrolase (EC 3.1.2.2), encoded by bin92.fa_assembly.RAST.CDS.502 and bin92.fa_assembly.RAST.CDS.502_mRNA.

Sulfur metabolism
- 3-phosphoadenylylsulfate + trdrd → Adenosine 3-5-bisphosphate + H+ + Sulfite + trdox in the cytosol. adenosine 3',5'-bisphosphate,sulfite:oxidized-thioredoxin oxidoreductase (3'-phosphoadenosine-5'-phosphosulfate -forming) (EC 1.8.4.8), encoded by bin92.fa_assembly.RAST.CDS.811.
- 2 Cytochrome c3+ + H2O + Sulfite → 2 Cytochrome c2+ + Sulfate + 3 H+ in the cytosol. Sulfite:ferricytochrome-c oxidoreductase (EC 1.8.2.1), no gene assigned.

oxalate degradation II
- Oxalate + Formyl-CoA ⇌ Formate + Oxalyl-CoA in the cytosol. formyl-CoA:oxalate CoA-transferase (EC 2.8.3.16), encoded by bin92.fa_assembly.RAST.CDS.662 and bin92.fa_assembly.RAST.CDS.662_mRNA.

enterobacterial common antigen biosynthesis
- UDP-N-acetylglucosamine + Undecaprenylphosphate ⇌ UMP + Undecaprenyl diphospho N-acetyl-glucosamine in the cytosol. UDP-N-acetyl-D-glucosamine:undecaprenyl-phosphate N-acetyl-D-glucosamine phosphotransferase (EC 2.7.8.33), encoded by bin92.fa_assembly.RAST.CDS.842_mRNA and bin92.fa_assembly.RAST.CDS.842.

phenylmercury acetate degradation
- NADP + Hg ⇌ NADPH + H+ + Hg2+ in the cytosol. Hg:NADP+ oxidoreductase (EC 1.16.1.1), encoded by bin92.fa_assembly.RAST.CDS.284.

aerobic respiration I (cytochrome c)
- Succinate + Ubiquinone-8 → Fumarate + Ubiquinol-8 in the cytosol. fumarate reductase complex (i.e. FRD, involved in anaerobic respiration, repressed in aerobic respiration) (EC 1.3.5.1, 1.3.99.1), encoded by bin92.fa_assembly.RAST.CDS.534 and bin92.fa_assembly.RAST.CDS.534_mRNA and bin92.fa_assembly.RAST.CDS.535 and bin92.fa_assembly.RAST.CDS.535_mRNA.

long-chain fatty acid activation
- ATP + CoA + ocdca → PPi + AMP + H+ + strcoa in the cytosol. acyl-coenzyme A ligase (EC 6.2.1.3), encoded by bin92.fa_assembly.RAST.CDS.1234 and bin92.fa_assembly.RAST.CDS.53 and bin92.fa_assembly.RAST.CDS.1051 and bin92.fa_assembly.RAST.CDS.1234_mRNA and bin92.fa_assembly.RAST.CDS.1416_mRNA and bin92.fa_assembly.RAST.CDS.1051_mRNA and bin92.fa_assembly.RAST.CDS.1416 and bin92.fa_assembly.RAST.CDS.53_mRNA.
- ATP + CoA + Myristic acid → PPi + AMP + H+ + Myristoyl-CoA in the cytosol. acyl-coenzyme A ligase (EC 6.2.1.3), encoded by bin92.fa_assembly.RAST.CDS.1234 and bin92.fa_assembly.RAST.CDS.53 and bin92.fa_assembly.RAST.CDS.1051 and bin92.fa_assembly.RAST.CDS.1234_mRNA and bin92.fa_assembly.RAST.CDS.1416_mRNA and bin92.fa_assembly.RAST.CDS.1051_mRNA and bin92.fa_assembly.RAST.CDS.1416 and bin92.fa_assembly.RAST.CDS.53_mRNA.

TCA cycle
- NAD + Dihydrolipoamide ⇌ NADH + H+ + Lipoamide in the cytosol. Dihydrolipoamide:NAD+ oxidoreductase (EC 1.8.1.4), encoded by (bin92.fa_assembly.RAST.CDS.1277_mRNA and bin92.fa_assembly.RAST.CDS.1277) or bin92.fa_assembly.RAST.CDS.284.

Carbon fixation pathways in prokaryotes
- FAD + Succinate + H+ → Fumarate + FADH2 in the cytosol. Succinate:(acceptor) oxidoreductase (EC 1.3.99.1), encoded by bin92.fa_assembly.RAST.CDS.534 and bin92.fa_assembly.RAST.CDS.534_mRNA and bin92.fa_assembly.RAST.CDS.535 and bin92.fa_assembly.RAST.CDS.535_mRNA.

Nucleotide Metabolism
- AMP + Triphosphate ⇌ ADP + PPi in the cytosol. adenylate kinase (Inorganic triphosphate), encoded by bin92.fa_assembly.RAST.CDS.411 and bin92.fa_assembly.RAST.CDS.411_mRNA.

Aminobenzoate degradation
- H2O + 4-Nitrophenyl phosphate → Phosphate + PNP in the cytosol. 4-Nitrophenyl phosphate phosphohydrolase (EC 3.1.3.2, 3.1.3.41, 3.1.3.1), encoded by bin92.fa_assembly.RAST.CDS.638_mRNA and bin92.fa_assembly.RAST.CDS.638.

Cofactor and Prosthetic Group Metabolism
- H2O2 + trdrd → 2 H2O + trdox in the cytosol. hydrogen peroxide reductase (thioredoxin) (EC 1.11.1.-), encoded by bin92.fa_assembly.RAST.CDS.67 and bin92.fa_assembly.RAST.CDS.67_mRNA.

superpathway of purine nucleotides de novo biosynthesis II
- ATP + Formate + GAR → ADP + Phosphate + H+ + N-Formyl-GAR in the cytosol. glycinamide ribonucleotide transformylase (EC 2.1.2.-), encoded by bin92.fa_assembly.RAST.CDS.1183 and bin92.fa_assembly.RAST.CDS.1183_mRNA.

pentose phosphate pathway (oxidative branch) I
- NADP + D-glucose-6-phosphate → NADPH + H+ + 6-phospho-D-glucono-1-5-lactone in the cytosol. D-glucose-6-phosphate:NADP+ 1-oxidoreductase (EC 1.1.1.363, 1.1.1.49), encoded by bin92.fa_assembly.RAST.CDS.761 and bin92.fa_assembly.RAST.CDS.761_mRNA.

Fatty acid activation
- ATP + CoA + octadecenoate → PPi + AMP + Octadecenoyl-CoA in the cytosol. fatty-acid--CoA ligase (octadecenoate), encoded by bin92.fa_assembly.RAST.CDS.1234 and bin92.fa_assembly.RAST.CDS.53 and bin92.fa_assembly.RAST.CDS.1051 and bin92.fa_assembly.RAST.CDS.1234_mRNA and bin92.fa_assembly.RAST.CDS.1416_mRNA and bin92.fa_assembly.RAST.CDS.1051_mRNA and bin92.fa_assembly.RAST.CDS.1416 and bin92.fa_assembly.RAST.CDS.53_mRNA.

Nucleotide Salvage Pathway
- H2O + TTP → PPi + 2 H+ + dTMP in the cytosol. Nucleoside triphosphate pyrophosphorylase (dttp) (EC 3.6.1.-), encoded by bin92.fa_assembly.RAST.CDS.1048_mRNA and bin92.fa_assembly.RAST.CDS.1048.
- H2O + ATP + H+ → NH3 + ITP in the cytosol. ATP aminohydrolase (EC 3.5.4.18), no gene assigned.

base-degraded thiamine salvage
- NH3 + Toxopyrimidine → H2O + H+ + (4-amino-2-methylpyrimidin-5-yl)methanaminium in the cytosol. 4-amino-5-aminomethyl-2-methylpyrimidine aminohydrolase (EC 3.5.99.2), encoded by bin92.fa_assembly.RAST.CDS.1045.

pyruvate fermentation to acetate and lactate I
- NAD + CoA + Pyruvate ⇌ NADH + CO2 + Acetyl-CoA in the cytosol. pyruvate:NAD+ 2-oxidoreductase (CoA-acetylating) (EC 1.2.4.1, 1.2.1.-, 2.3.1.12, 1.8.1.4), encoded by bin92.fa_assembly.RAST.CDS.1277_mRNA and bin92.fa_assembly.RAST.CDS.1277.

superpathway of branched chain amino acid biosynthesis
- NADP + (2R)-2,3-dihydroxy-3-methylbutanoate ⇌ NADPH + H+ + (2S)-2-hydroxy-2-methyl-3-oxobutanoate in the cytosol. (R)-2,3-Dihydroxy-3-methylbutanoate:NADP+ oxidoreductase (isomerizing) (EC 1.1.1.86), encoded by bin92.fa_assembly.RAST.CDS.1447_mRNA and bin92.fa_assembly.RAST.CDS.1447.

ATP biosynthesis
- ADP [cytosol] + Phosphate [cytosol] + 4 H+ [extracellular space] ⇌ H2O [cytosol] + ATP [cytosol] + 3 H+ [cytosol]. F(1)-ATPase (EC 3.6.3.14, 7.1.2.2), encoded by bin92.fa_assembly.RAST.CDS.668 and bin92.fa_assembly.RAST.CDS.669_mRNA and bin92.fa_assembly.RAST.CDS.666 and bin92.fa_assembly.RAST.CDS.665 and bin92.fa_assembly.RAST.CDS.668_mRNA and bin92.fa_assembly.RAST.CDS.664 and bin92.fa_assembly.RAST.CDS.671_mRNA and bin92.fa_assembly.RAST.CDS.667_mRNA and bin92.fa_assembly.RAST.CDS.667 and bin92.fa_assembly.RAST.CDS.670 and bin92.fa_assembly.RAST.CDS.669 and bin92.fa_assembly.RAST.CDS.666_mRNA and bin92.fa_assembly.RAST.CDS.670_mRNA and bin92.fa_assembly.RAST.CDS.665_mRNA and bin92.fa_assembly.RAST.CDS.664_mRNA and bin92.fa_assembly.RAST.CDS.671.

methylerythritol phosphate pathway I
- H2O + 1-Hydroxy-2-methyl-2-butenyl 4-diphosphate + Oxidized-flavodoxins ⇌ 2 H+ + 2-C-methyl-D-erythritol2-4-cyclodiphosphate + Reduced-flavodoxins in the cytosol. [c0] (EC 1.17.7.3), encoded by bin92.fa_assembly.RAST.CDS.875_mRNA and bin92.fa_assembly.RAST.CDS.875.

Transport, Outer Membrane Porin
- Cl- [extracellular space] ⇌ Cl- [cytosol]. chloride (Cl-1) transport via diffusion (extracellular to periplasm), encoded by bin92.fa_assembly.RAST.CDS.543_mRNA and bin92.fa_assembly.RAST.CDS.543.
- H2S2O3 [cytosol] ⇌ H2S2O3 [extracellular space]. thiosulfate transport via diffusion (extracellular to periplasm), no gene assigned.

glucosylglycerate biosynthesis I
- H2O + (2R)-2-(alpha-D-Glucopyranosyloxy)-3-(phosphonooxy)propanoate → Phosphate + (2R)-2-(alpha-D-glucopyranosyloxy)-3-hydroxypropanoate in the cytosol. alpha-D-glucosyl-3-phospho-D-glycerate phosphohydrolase (EC 3.1.3.85), encoded by bin92.fa_assembly.RAST.CDS.621_mRNA and bin92.fa_assembly.RAST.CDS.621.

thioredoxin pathway
- NADP + Red-Thioredoxin ⇌ NADPH + H+ + Ox-Thioredoxin in the cytosol. NADPH-thioredoxin reductase (EC 1.8.1.9), encoded by bin92.fa_assembly.RAST.CDS.266_mRNA and bin92.fa_assembly.RAST.CDS.266.

glycogen degradation I
- Phosphate + Maltotetraose ⇌ Glucose-1-phosphate + Amylotriose in the cytosol. maltodextrin phosphorylase (EC 2.4.1.1), encoded by bin92.fa_assembly.RAST.CDS.1032 and bin92.fa_assembly.RAST.CDS.1032_mRNA.

thiazole component of thiamine diphosphate biosynthesis I
- L-Cysteine + Sulfur-Carrier-Proteins-ThiI → L-Alanine + C15812 in the cytosol. cysteine:[ThiI sulfur-carrier protein]-L-cysteine sulfurtransferase desulfurase, encoded by bin92.fa_assembly.RAST.CDS.43.

Lysine degradation
- 2-Oxo-6-aminocaproate → H2O + H+ + delta1-Piperideine-2-carboxylate in the cytosol. 6-Amino-2-oxohexanoate cyclation, no gene assigned.

Tryptophan metabolism
- 2-Amino-3-carboxymuconate semialdehyde → H2O + Quinolinate in the cytosol. rxn02989, no gene assigned.

aminopropanol phosphate biosynthesis II
- H+ + L-2-Amino-acetoacetate → CO2 + Aminoacetone in the cytosol. L-2-amino-3-oxobutanoate decarboxylation (spontaneous), no gene assigned.

Transport, Nuclear
- CO2 [extracellular space] ⇌ CO2 [cytosol]. CO2 transporter via diffusion, no gene assigned.

L-lysine degradation VII
- H2O2 + 2-Oxo-6-aminocaproate → H2O + CO2 + 5-Aminopentanoate in the cytosol. RXN-8243, no gene assigned.

Glutathione metabolism
- ATP + L-Glutamate + L-Cysteine → ADP + Phosphate + H+ + gamma-Glutamylcysteine in the cytosol. L-Glutamate:L-cysteine gamma-ligase (ADP-forming) (EC 6.3.2.2), no gene assigned.
- gamma-Glutamylcysteine + ATP + Glycine → ADP + Phosphate + GSH + H+ in the cytosol. gamma-L-Glutamyl-L-cysteine:glycine ligase (ADP-forming) (EC 6.3.2.3), no gene assigned.

superpathway of (Kdo)2-lipid A biosynthesis
- D-Ribulose5-phosphate → D-Arabinose5-phosphate in the cytosol. D-arabinose-5-phosphate aldose-ketose-isomerase (EC 5.3.1.13), no gene assigned.

Cofactor Metabolism
- sirohydrochlorin 2 + Fe2+ → 2 H+ + Siroheme in the cytosol. sirohydrochlorin ferrochetalase, no gene assigned.

Insect hormone biosynthesis
- Juvenile hormone III + S-Adenosyl-homocysteine → Juvenile hormone III acid + S-Adenosyl-L-methionine in the cytosol. rxn11537 (EC 2.1.1.-), no gene assigned.
- H+ + Methanol + Juvenile hormone III acid → H2O + Juvenile hormone III in the cytosol. juvenile hormone III acylhydrolase (EC 3.1.1.59), no gene assigned.

Teichoic acid biosynthesis
- all-trans-Hexaprenyl diphosphate + Isopentenyldiphosphate → PPi + H+ + all-trans-Heptaprenyl diphosphate in the cytosol. trans-hexaprenyltranstransferase (EC 2.5.1.30, 2.5.1.-), no gene assigned.

Fatty Acid Metabolism
- 2 NADPH + 3 H+ + Malonyl-CoA + Palmitate → H2O + 2 NADP + CoA + CO2 + ocdca in the cytosol. fatty acid synthase (n-C18:0), no gene assigned.

Cysteine Metabolism
- H2O + Adenosine 3-5-bisphosphate → Phosphate + AMP in the cytosol. Adenosine 3',5'-bisphosphate 3'-phosphohydrolase (EC 3.1.3.7), no gene assigned.